Cholesterol metabolism in Acinetobacter baumannii WM99c
Subsystem of AGORA2 Acinetobacter baumannii WM99c, a genome-scale metabolic model of Acinetobacter baumannii WM99c, version 2.01. It holds 3 reactions and 2 genes.

- Dimethylallyl diphosphate + Isopentenyl diphosphate -> Geranyl diphosphate + Diphosphate in the cytosol. Dimethylallyltranstransferase (EC 2.5.1.1), encoded by unknown genes and ABWM_RS0118010 and unknown gene.
- Geranyl diphosphate + Isopentenyl diphosphate -> Farnesyl diphosphate + Diphosphate in the cytosol. Geranyltranstransferase (EC 2.5.1.10), encoded by ABWM_RS0118010 and unknown genes.
- Farnesyl diphosphate + Isopentenyl diphosphate -> Diphosphate + trans,trans,cis-Geranylgeranyl diphosphate in the cytosol. Farnesyltranstransferase (Trans, Trans, Cis-Geranylgeranyl Diphosphate-Generating) (EC 2.5.1.-), encoded by ABWM_RS0107775.

Genes: ABWM_RS0118010, ABWM_RS0107775